KBase model GCF_000007805.1: Nicotinate and nicotinamide metabolism
Organism: Pseudomonas syringae pv. tomato str. DC3000
12 reactions and 13 genes.
The model file names no subsystems; reactions are grouped by the subsystem or pathway that their identifiers have in BiGG, VMH, KEGG or MetaCyc, so a group may be only a fragment of its pathway.

1. Nicotinamide amidohydrolase (rxn00938_c0), EC 3.5.1.19, 3.5.1.4
   H2O + Nicotinamide → NH3 + Niacin  (cytosol)
   Genes: pncA [PSPTO_3295]
   KEGG R01268

2. Nicotinate D-ribonucleotide:diphosphate phosphoribosyltransferase (rxn01265_c0), EC 2.4.2.11
   PPi + Nicotinate ribonucleotide ⇌ PRPP + Niacin  (cytosol)
   Genes: pncB [PSPTO_4921]
   KEGG R01724

3. Nicotinate-nucleotide:pyrophosphate phosphoribosyltransferase (carboxylating) (rxn02402_c0), EC 2.4.2.19
   H+ + PRPP + Quinolinate → CO2 + PPi + Nicotinate ribonucleotide  (cytosol)
   Genes: nadC [PSPTO_0948]
   KEGG R03348

4. Nicotinate D-ribonucleotide phosphohydrolase (rxn02400_c0), EC 3.1.3.5
   H2O + Nicotinate ribonucleotide → Phosphate + Nicotinate D-ribonucleoside  (cytosol)
   Genes: PSPTO_RS15755 [PSPTO_3043] and PSPTO_RS11810 [PSPTO_2277]
   KEGG R03346

5. ATP:nicotinamide-nucleotide adenylyltransferase (rxn02155_c0), EC 2.7.7.1, 2.7.7.18
   ATP + Nicotinate ribonucleotide ⇌ PPi + Deamido-NAD  (cytosol)
   Genes: nadD [PSPTO_4828]
   KEGG R03005

6. deamido-NAD+:ammonia ligase (AMP-forming) (rxn00138_c0), EC 6.3.1.5, 6.3.5.1
   ATP + NH3 + Deamido-NAD → NAD + PPi + AMP + 2 H+  (cytosol)
   Genes: nadE [PSPTO_4922]
   KEGG R00189

7. NADPH:NAD+ oxidoreductase (B-specific) (rxn00083_c0), EC 1.6.1.1, 1.6.1.2, 1.6.1.3
   NAD + NADPH ⇌ NADH + NADP  (cytosol)
   Genes: sthA [PSPTO_2106] or PSPTO_RS28320 [PSPTO_5464]
   KEGG R00112

8. ATP:NAD+ 2'-phosphotransferase (rxn00077_c0), EC 2.7.1.23
   ATP + NAD ⇌ NADP + ADP + H+  (cytosol)
   Genes: PSPTO_RS19645 [PSPTO_3793]
   KEGG R00104

9. L-aspartate:oxygen oxidoreductase (rxn00338_c0), EC 1.4.3.16
   O2 + L-Aspartate → H2O2 + H+ + Iminoaspartate  (cytosol)
   Genes: nadB [PSPTO_4225]
   KEGG R00481

10. glycerone phosphate:iminosuccinate alkyltransferase (cyclizing) (rxn02988_c0), EC 2.5.1.72
   Glycerone-phosphate + Iminoaspartate → 2 H2O + Phosphate + Quinolinate  (cytosol)
   Genes: nadA [PSPTO_3959]
   KEGG R04292

11. Nicotinamide ribonucleotide phosphohydrolase (rxn01670_c0), EC 3.1.3.5
   H2O + Nicotinamide ribonucleotide → Phosphate + N-Ribosylnicotinamide  (cytosol)
   Genes: PSPTO_RS15755 [PSPTO_3043] and PSPTO_RS11810 [PSPTO_2277]
   KEGG R02323

12. ATP:N-ribosylnicotinamide 5'-phosphotransferase (rxn01671_c0), EC 2.7.1.22
   ATP + N-Ribosylnicotinamide ⇌ ADP + H+ + Nicotinamide ribonucleotide  (cytosol)
   Genes: PSPTO_RS16245 [PSPTO_3143]
   KEGG R02324

Genes: nadA, PSPTO_RS15755, PSPTO_RS11810, nadC, pncA, nadD, sthA, PSPTO_RS28320, pncB, PSPTO_RS16245, PSPTO_RS19645, nadB, nadE